Gut microbiome atlas model msp_1308: Primary bile acid biosynthesis
Organism: Turicibacter sanguinis 2 (metagenomic species pangenome msp_1308)
4 reactions.
The model file names no subsystems; reactions are grouped by the subsystem or pathway that their identifiers have in BiGG, VMH, KEGG or MetaCyc, so a group may be only a fragment of its pathway.

1. Taurocholate amidohydrolase (rxn02015), EC 3.5.1.24
   H2O + Taurocholate ⇌ Taurine + Cholate  (cytosol)

2. chenodeoxycholoyltaurine amidohydrolase (rxn02796), EC 3.5.1.24, 3.5.1.74
   H2O + Taurochenodeoxycholate ⇌ Taurine + Chenodiol  (cytosol)

3. Glycochenodeoxycholate amidohydrolase (rxn02795), EC 3.5.1.24
   H2O + Glycochenodeoxycholate ⇌ Glycine + Chenodiol  (cytosol)

4. Glycocholate amidohydrolase (rxn04068), EC 3.5.1.24
   H2O + Glycocholate ⇌ Glycine + Cholate  (cytosol)